AGORA2 Klebsiella pneumoniae VAKPC309: Steroid metabolism
Organism: Klebsiella pneumoniae VAKPC309
7 reactions and 11 genes.
Reactions are grouped by the subsystem they have in other AGORA2 strains.

- Acetyl-CoA + cortisol <-> CoA + Hydrocortisone acetate in the cytoplasm. Acetyl-CoA:cortisol O-acetyltransferase, encoded by WP_002922426.1.
- 5alpha-Cholestan-3-one + NADP+ <-> 4-Cholesten-3-one + H+ + NADPH in the cytoplasm. 5alpha-cholestan-3-one:NADP+ delta7-oxidoreductase, encoded by WP_004151234.1.
- 25(S)-trihydroxycoprostanoyl-CoA + NAD+ <-> 3a,7a-Dihydroxy-5b-24-oxocholestanoyl-CoA + H+ + NADH in the cytoplasm. 3alpha,7alpha,24-trihydroxy-5beta-cholestanoyl-CoA oxidoreductase (NAD), encoded by WP_071526697.1 or HK50_RS19115 or HK50_RS01750 or HK50_RS02110.
- H2O + cholesterol ester <-> R total 2 position + cholesterol + H+ in the cytoplasm. cholesterol ester acylhydrolase, encoded by WP_002914112.1.
- 11-deoxycorticosterone <-> 20-Hydroxy-3-oxopregn-4-en-21-al in the cytoplasm. 11-Deoxycorticosterone ketol-isomerase, encoded by WP_002915510.1 or HK50_RS25935.
- 20-hydroxycholesterol + H+ + NADPH + O2 -> 17Alpha,20Alpha-Dihydroxycholesterol + H2O + NADP+ in the cytoplasm. 20Alpha-Hydroxycholesterol, Hydrogen-Donor:Oxygen Oxidoreductase (17-Alpha-Hydroxylating) (EC 1.14.99.9), encoded by WP_000105636.1.
- 3beta-hydroxyandrost-5-en-17-one 3-sulfate(1-) + H2O -> 3beta-hydroxyandrost-5-en-17-one + H+ + sulfate in the cytoplasm. Steryl-Sulfatase (EC 3.1.6.2), encoded by HK50_RS12015.